Pentose phosphate pathway in Streptococcus pneumoniae GA58981
Subsystem of AGORA2 Streptococcus pneumoniae GA58981, a genome-scale metabolic model of Streptococcus pneumoniae GA58981, version 2.01. It holds 18 reactions and 16 genes.

reaction | equation | compartment | EC | gene rule | PMID
2-dehydro-3-deoxy-D-gluconate-6-phosphate | 2-Dehydro-3-deoxy-D-gluconate 6-phosphate ⇌ Glyceraldehyde 3-phosphate + Pyruvate | cytosol | 4.1.2.14 | 1131628.3.336_1.peg | -
2-Deoxy-D-ribose-5-phosphate acetaldehyde-lyase | 2-deoxy-D-ribose 5-phosphate(2-) ⇌ Acetaldehyde + Glyceraldehyde 3-phosphate | cytosol | 4.1.2.4 | CN47_RS07790 | -
Transketolase | alpha-D-Ribose 5-phosphate + D-xylulose 5-phosphate(2-) ⇌ Glyceraldehyde 3-phosphate + Sedoheptulose 7-phosphate | cytosol | 2.2.1.1 | 1131628.3.2115_42.peg or 1131628.3.2232_43.peg or 1131628.3.2233_44.peg | -
Transketolase | D-Erythrose 4-phosphate + D-xylulose 5-phosphate(2-) ⇌ D-Fructose 6-phosphate + Glyceraldehyde 3-phosphate | cytosol | 2.2.1.1 | 1131628.3.2115_42.peg or 1131628.3.2232_43.peg or 1131628.3.2233_44.peg | -
ATPSedoheptulose 7-phosphate 1-phosphotransferase | ATP + Sedoheptulose 7-phosphate → ADP + H+ + Sedoheptulose 1,7-bisphosphate | cytosol | 2.7.1.11 | CN47_RS08065 | -
Sedoheptulose 1,7-bisphosphate D-glyceraldehyde-3-phosphate-lyase | Sedoheptulose 1,7-bisphosphate ⇌ Dihydroxyacetone phosphate + D-Erythrose 4-phosphate | cytosol | 4.1.2.13 | CN47_RS06705 | -
beta-D-Glucose-6-phosphateNADP+ 1-oxoreductase | beta-D-glucose 6-phosphate + NADP+ ⇌ 6-phospho-D-glucono-1,5-lactone + H+ + NADPH | cytosol | 1.1.1.49 | 1131628.3.1415_46.peg | -
6-Phosphogluconolactonase | 6-phospho-D-glucono-1,5-lactone + H2O → 6-Phospho-D-gluconate + H+ | cytosol | 3.1.1.31 | 1131628.3.1661_32.peg | -
Phosphogluconate Dehydrogenase | 6-Phospho-D-gluconate + NADP+ → CO2 + NADPH + D-ribulose 5-phosphate(2-) | cytosol | 1.1.1.351, 1.1.1.44 | 1131628.3.455_18.peg | -
Ribulose 5-Phosphate 3-Epimerase | D-ribulose 5-phosphate(2-) ⇌ D-xylulose 5-phosphate(2-) | cytosol | 5.1.3.1 | CN47_RS13340 | -
Ribose-5-Phosphate Isomerase | alpha-D-Ribose 5-phosphate ⇌ D-ribulose 5-phosphate(2-) | cytosol | 5.3.1.6 | CN47_RS07720 | -
glucose 6-phosphate dehydrogenase | D-Glucose 6-phosphate + NADP+ → 6-phospho-D-glucono-1,5-lactone + H+ + NADPH | cytosol | - | 1131628.3.1415_46.peg | -
Phosphopentomutase | alpha-D-Ribose 1-phosphate ⇌ alpha-D-Ribose 5-phosphate | cytosol | 5.4.2.-, 5.4.2.2, 5.4.2.7 | CN47_RS07725 | -
Phosphoribosylpyrophosphate Synthetase | ATP + alpha-D-Ribose 5-phosphate ⇌ AMP + H+ + 5-Phospho-alpha-D-ribose 1-diphosphate | cytosol | 2.7.6.1 | CN47_RS03850 or CN47_RS09265 | -
L-ribulokinase (L-ribulose) | ATP + L-Ribulose → ADP + H+ + L-Ribulose 5-phosphate | cytosol | 2.7.1.16 | - | -
Xylitol Dehydrogenase (D-Xyulose-Forming) | NAD+ + xylitol ⇌ H+ + NADH + D-xylulose | cytosol | 1.1.1.9 | CN47_RS10310 | -
Xylulokinase | ATP + D-xylulose → ADP + H+ + D-xylulose 5-phosphate(2-) | cytosol | 2.7.1.17 | - | -
2-Deoxy-D-Ribose 1-Phosphate 1, 5-Phosphomutase Ec:5.4.2.7 | 2-Deoxy-D-ribose 1-phosphate ⇌ 2-deoxy-D-ribose 5-phosphate(2-) | cytosol | 5.4.2.7 | CN47_RS07725 | -

Genes: CN47_RS07790, 1131628.3.336_1.peg, CN47_RS06705, 1131628.3.1415_46.peg, 1131628.3.455_18.peg, CN47_RS08065, 1131628.3.1661_32.peg, CN47_RS07725, CN47_RS03850, CN47_RS09265, CN47_RS13340, CN47_RS07720, 1131628.3.2115_42.peg, 1131628.3.2232_43.peg, 1131628.3.2233_44.peg, CN47_RS10310